AGORA2 Aeromonas media WS: Beta-alanine metabolism
Organism: Aeromonas media WS
5 reactions and 11 genes.

1. 3-Hydroxyisobutyryl-Coenzyme A Hydrolase, EC 3.1.2.4
   3-hydroxypropanoyl-CoA(4-) + H2O => 3-hydroxypropionate + CoA + H+  (cytosol)
   Genes: g.239700.CDS.2356 or g.239700.CDS.2445 or g.239700.CDS.4121

2. Aminobutyraldehyde Dehydrogenase, EC 1.2.1.-, 1.2.1.19, 1.2.1.3
   4-Aminobutanal + H2O + NAD+ => 4-Aminobutanoate + 2 H+ + NADH  (cytosol)
   Genes: (g.239700.CDS.1646 or g.239700.CDS.2279 or g.239700.CDS.851) or g.239700.CDS.526 or (g.239700.CDS.1116 or g.239700.CDS.4029)

3. 4-Aminobutyraldehyde:nad[c]+ oxidoreductase, EC 1.2.1.3
   4-Aminobutanal + H2O + NADP+ <=> 4-Aminobutanoate + 2 H+ + NADPH  (cytosol)
   Genes: g.239700.CDS.1646 or g.239700.CDS.2279 or g.239700.CDS.851

4. Beta-Aminopropion Aldehyde:NAD+ Oxidoreductase
   beta-Aminopropion aldehyde + H2O + NAD+ => beta-alanine + 2 H+ + NADH  (cytosol)
   Genes: g.239700.CDS.851 or g.239700.CDS.2279 or g.239700.CDS.1646

5. B-alanine-pyruvate aminotransferase, EC 2.6.1.18
   beta-alanine + Pyruvate <=> L-alanine + 3-oxopropanoate  (cytosol)
   Genes: g.239700.CDS.1843 or g.239700.CDS.2496